filtered-Reactions.tbl (DriesClose/Validation-PaRMMoSaHN): UDP-N-acetyl-alpha-D-mannosaminouronate biosynthesis
Organism: an organism or community that the file does not name
3 reactions and 3 genes.

- H2O + UDP-N-acetylglucosamine => UDP + N-Acetyl-D-mannosamine in the cytosol. UDP-N-acetyl-D-glucosamine 2-epimerase (EC 5.1.3.14), encoded by KDHFCO_06320 or KDHFCO_06325 or KDHFCO_06330.
- UDP-N-acetylglucosamine <=> UDP-N-acetyl-D-mannosamine in the cytosol. UDP-N-acetyl-D-glucosamine 2-epimerase (EC 5.1.3.14), encoded by KDHFCO_06320 or KDHFCO_06325 or KDHFCO_06330.
- H2O + UDP-N-acetyl-D-mannosamine => UDP + N-Acetyl-D-mannosamine in the cytosol. N-acetyl-D-mannosamine N-acetylmannosaminohydrolase (EC 5.1.3.14), encoded by KDHFCO_06320 or KDHFCO_06325 or KDHFCO_06330.